Pseudomonas_aeruginosa_W25637_SEED_model (liaochen1988/Source_code_for_Pseudomonas_Metabolomics_Paper): Terpenoid backbone biosynthesis
Organism: Pseudomonas aeruginosa
13 reactions and 8 genes.
The model file names no subsystems; reactions are grouped by the subsystem or pathway that their identifiers have in BiGG, VMH, KEGG or MetaCyc, so a group may be only a fragment of its pathway.

reaction | equation | compartment | EC | gene rule | PMID
dimethyallyl diphosphate:NADP+ oxidoreductase | NADPH + H+ + 1-Hydroxy-2-methyl-2-butenyl 4-diphosphate → H2O + NADP + DMAPP | cytosol_0 | 1.17.1.2 | fig|287.6634.peg.5795 | -
Dimethylallyl-diphosphate:isopentenyl-diphosphate | Isopentenyldiphosphate + DMAPP → PPi + H+ + Geranyldiphosphate | cytosol_0 | 2.5.1.1 | unknown genes and fig|287.6634.peg.962 and unknown gene | -
Geranyl-diphosphate:isopentenyl-diphosphate geranyltrans-transferase | Isopentenyldiphosphate + Geranyldiphosphate → PPi + H+ + Farnesyldiphosphate | cytosol_0 | 2.5.1.10 | unknown genes and fig|287.6634.peg.962 and unknown gene) or fig|287.6634.peg.962 | -
Undecaprenyl diphosphate synthase | 8 Isopentenyldiphosphate + Farnesyldiphosphate ⇌ 8 PPi + 8 H+ + Bactoprenyl diphosphate | cytosol_0 | 2.5.1.31 | fig|287.6634.peg.1460 | -
2E 6E farnesyl diphosphate isopentenyl diphosphate farnesyltranstransferase adding 3 isopentenyl units | Farnesyldiphosphate + 3 Isopentenyldiphosphate → all-trans-Hexaprenyl diphosphate + 3 H+ + 3 PPi | cytosol_0 | 2.5.1.83 | unknown gene | -
1-Deoxy-D-xylulose-5-phosphate isomeroreductase | NADP + 2-C-methyl-D-erythritol4-phosphate ⇌ NADPH + H+ + 1-deoxy-D-xylulose5-phosphate | cytosol_0 | 1.1.1.267 | fig|287.6634.peg.1462 | -
1-hydroxy-2-methyl-2-(E)-butenyl 4-diphosphate reductase (dmpp) | NADH + H+ + 1-Hydroxy-2-methyl-2-butenyl 4-diphosphate → H2O + NAD + DMAPP | cytosol_0 | 1.17.1.2 | fig|287.6634.peg.5795 | -
ATP:(R)-mevalonate 5-phosphotransferase | ATP + Mevalonic acid ⇌ ADP + H+ + 5-phosphomevalonate | cytosol_0 | 2.7.1.36 | fig|287.6634.peg.5057 | -
isopentenyl diphosphate NAD oxidoreductase | NADH + H+ + 1-Hydroxy-2-methyl-2-butenyl 4-diphosphate → H2O + NAD + Isopentenyldiphosphate | cytosol_0 | 1.17.1.2 | fig|287.6634.peg.5795 | -
CTP: 2-C-Methyl-D-erythritol 4-phosphate cytidylyltransferase | CTP + 2-C-methyl-D-erythritol4-phosphate ⇌ PPi + 4--cytidine5-diphospho-2-C-methyl-D-erythritol | cytosol_0 | 2.7.7.60 | fig|287.6634.peg.1479 | -
ATP 4 Cytidine 5 diphospho 2 C methyl D erythritol 2 phosphotransferase | ATP + 4--cytidine5-diphospho-2-C-methyl-D-erythritol ⇌ ADP + H+ + 2-phospho-4--cytidine5-diphospho-2-C-methyl-D-erythritol | cytosol_0 | 2.7.1.148 | fig|287.6634.peg.5918 | -
2 Phospho 4 cytidine 5 diphospho 2 C methyl D erythritol CMP lyase cyclizing | 2-phospho-4--cytidine5-diphospho-2-C-methyl-D-erythritol ⇌ CMP + 2-C-methyl-D-erythritol2-4-cyclodiphosphate | cytosol_0 | 4.6.1.12 | fig|287.6634.peg.1485 | -
isopentenyl-diphosphate:NAD(P)+ oxidoreductase | NADPH + H+ + 1-Hydroxy-2-methyl-2-butenyl 4-diphosphate → H2O + NADP + Isopentenyldiphosphate | cytosol_0 | 1.17.1.2 | fig|287.6634.peg.5795 | -

Genes: fig|287.6634.peg.5795, fig|287.6634.peg.1462, fig|287.6634.peg.1485, fig|287.6634.peg.5918, fig|287.6634.peg.5057, fig|287.6634.peg.1479, fig|287.6634.peg.962, fig|287.6634.peg.1460